Allomuricauda_algicola (AuReMe/HoloInteract): bacterial bioluminescence
Organism: Flagellimonas algicola
3 reactions and 2 genes.

reaction | equation | compartment | EC | gene rule | PMID
FMN reductase | FMN + NAD(P)H + 2 H+ => FMNH2 + NAD(P)+ | cytosol | - | FGG15_RS13075 | -
FMN reductase (NADPH) | FMN + NADPH + 2 H+ => FMNH2 + NADP+ | cytosol | - | FGG15_RS13075 | -
acyl-CoA reductase | a [LuxE]-S-(long-chain fatty acyl)-L-cysteine + NADPH + H+ => a long-chain fatty aldehyde + a [LuxE]-L-cysteine + NADP+ | cytosol | - | FGG15_RS02160 | -